iJN746 (SBRG/bigg_models): Pentose Phosphate Pathway
Organism: Pseudomonas putida KT2440
7 reactions and 6 genes.

1. Glucose 6 phosphate isomerase, EC 5.1.3.15, 5.3.1.9
   D-Glucose 6-phosphate ⇌ beta-D-glucose 6-phosphate  (cytosol)
   Genes: PP_1808

2. Phosphogluconate dehydrogenase, EC 1.1.1.351, 1.1.1.44
   Nicotinamide adenine dinucleotide phosphate + 6-Phospho-D-gluconate → Nicotinamide adenine dinucleotide phosphate - reduced + D-Ribulose 5-phosphate + CO2  (cytosol)
   Genes: PP_4043

3. Ribulose 5-phosphate 3-epimerase, EC 5.1.3.1
   D-Ribulose 5-phosphate ⇌ D-Xylulose 5-phosphate  (cytosol)
   Genes: PP_0415

4. Transketolase, EC 2.2.1.1
   D-Xylulose 5-phosphate + alpha-D-Ribose 5-phosphate ⇌ Glyceraldehyde 3-phosphate + Sedoheptulose 7-phosphate  (cytosol)
   Genes: PP_4965

5. Transaldolase, EC 2.2.1.2
   Glyceraldehyde 3-phosphate + Sedoheptulose 7-phosphate ⇌ D-Fructose 6-phosphate + D-Erythrose 4-phosphate  (cytosol)
   Genes: PP_2168

6. Transketolase, EC 2.2.1.1
   D-Erythrose 4-phosphate + D-Xylulose 5-phosphate ⇌ Glyceraldehyde 3-phosphate + D-Fructose 6-phosphate  (cytosol)
   Genes: PP_4965

7. Ribose-5-phosphate isomerase, EC 5.3.1.6
   alpha-D-Ribose 5-phosphate ⇌ D-Ribulose 5-phosphate  (cytosol)
   Genes: PP_5150

Genes: PP_1808, PP_4043, PP_0415, PP_5150, PP_2168, PP_4965